Metabolic pathways - Shewanella livingstonensis (part 1 of 8)
KEGG pathway slj01100
Organism: Shewanella livingstonensis (Prokaryotes > Bacteria > other Gammaproteobacteria > Shewanella)
Derived from the reference map by orthology, which does not show that the pathway is active here.
Class: Pathway map

## Fatty acid biosynthesis, elongation (module M00083, complete in this genome)
(1) Acetyl-[acyl-carrier protein] + Malonyl-[acyl-carrier protein] <=> Acetoacetyl-[acp]. Acetyl-[acyl-carrier protein] + Malonyl-[acyl-carrier protein] <=> Acetoacetyl-[acp] + CO2 + Acyl-carrier protein (R04355, EC 2.3.1.179, 2.3.1.41). Catalysed by 3-oxoacyl-[acyl-carrier-protein] synthase I: EGC82_14355, EGC82_20775; 3-oxoacyl-[acyl-carrier-protein] synthase II: fabF (EGC82_13775), EGC82_20790.
(2) Acetoacetyl-[acp] <=> (3R)-3-Hydroxybutanoyl-[acyl-carrier protein]. (3R)-3-Hydroxybutanoyl-[acyl-carrier protein] + NADP+ <=> Acetoacetyl-[acp] + NADPH + H+ (R04533, EC 1.1.1.100). Catalysed by 3-oxoacyl-[acyl-carrier protein] reductase: fabG (EGC82_13785), EGC82_14610, fabG (EGC82_20785).
(3) (3R)-3-Hydroxybutanoyl-[acyl-carrier protein] <=> But-2-enoyl-[acyl-carrier protein]. (3R)-3-Hydroxybutanoyl-[acyl-carrier protein] <=> But-2-enoyl-[acyl-carrier protein] + H2O (R04428, EC 4.2.1.59). Catalysed by 3-hydroxyacyl-[acyl-carrier protein] dehydratase / trans-2-decenoyl-[acyl-carrier protein] isomerase: EGC82_15085; 3-hydroxyacyl-[acyl-carrier-protein] dehydratase: fabZ (EGC82_14925).
(4) But-2-enoyl-[acyl-carrier protein] <=> Butyryl-[acp]. Butyryl-[acp] + NAD+ <=> But-2-enoyl-[acyl-carrier protein] + NADH + H+ (R04429, EC 1.3.1.9). Catalysed by enoyl-[acyl-carrier protein] reductase / trans-2-enoyl-CoA reductase (NAD+): EGC82_08205.
(5) Butyryl-[acp] + Malonyl-[acyl-carrier protein] <=> 3-Oxohexanoyl-[acp]. Butyryl-[acp] + Malonyl-[acyl-carrier protein] <=> 3-Oxohexanoyl-[acp] + CO2 + Acyl-carrier protein (R04952, EC 2.3.1.179, 2.3.1.41). Catalysed by 3-oxoacyl-[acyl-carrier-protein] synthase I: EGC82_14355, EGC82_20775; 3-oxoacyl-[acyl-carrier-protein] synthase II: fabF, EGC82_20790.
(6) 3-Oxohexanoyl-[acp] <=> (3R)-3-Hydroxyhexanoyl-[acyl-carrier protein]. (3R)-3-Hydroxyhexanoyl-[acyl-carrier protein] + NADP+ <=> 3-Oxohexanoyl-[acp] + NADPH + H+ (R04953, EC 1.1.1.100). Catalysed by 3-oxoacyl-[acyl-carrier protein] reductase: fabG, EGC82_14610.
(7) (3R)-3-Hydroxyhexanoyl-[acyl-carrier protein] <=> trans-Hex-2-enoyl-[acp]. (3R)-3-Hydroxyhexanoyl-[acyl-carrier protein] <=> trans-Hex-2-enoyl-[acp] + H2O (R04954, EC 4.2.1.59). Catalysed by 3-hydroxyacyl-[acyl-carrier protein] dehydratase / trans-2-decenoyl-[acyl-carrier protein] isomerase: EGC82_15085; 3-hydroxyacyl-[acyl-carrier-protein] dehydratase: fabZ.
(8) trans-Hex-2-enoyl-[acp] <=> Hexanoyl-[acp]. Hexanoyl-[acp] + NAD+ <=> trans-Hex-2-enoyl-[acp] + NADH + H+ (R04955, EC 1.3.1.9). Catalysed by enoyl-[acyl-carrier protein] reductase / trans-2-enoyl-CoA reductase (NAD+): EGC82_08205.
(9) Hexanoyl-[acp] + Malonyl-[acyl-carrier protein] <=> 3-Oxooctanoyl-[acp]. Hexanoyl-[acp] + Malonyl-[acyl-carrier protein] <=> 3-Oxooctanoyl-[acp] + CO2 + Acyl-carrier protein (R04957, EC 2.3.1.179, 2.3.1.41). Catalysed by 3-oxoacyl-[acyl-carrier-protein] synthase I: EGC82_14355, EGC82_20775; 3-oxoacyl-[acyl-carrier-protein] synthase II: fabF, EGC82_20790.
(10) 3-Oxooctanoyl-[acp] <=> (3R)-3-Hydroxyoctanoyl-[acyl-carrier protein]. (3R)-3-Hydroxyoctanoyl-[acyl-carrier protein] + NADP+ <=> 3-Oxooctanoyl-[acp] + NADPH + H+ (R04536, EC 1.1.1.100). Catalysed by 3-oxoacyl-[acyl-carrier protein] reductase: fabG, EGC82_14610.
(11) (3R)-3-Hydroxyoctanoyl-[acyl-carrier protein] <=> trans-Oct-2-enoyl-[acp]. (3R)-3-Hydroxyoctanoyl-[acyl-carrier protein] <=> trans-Oct-2-enoyl-[acp] + H2O (R04537, EC 4.2.1.59). Catalysed by 3-hydroxyacyl-[acyl-carrier protein] dehydratase / trans-2-decenoyl-[acyl-carrier protein] isomerase: EGC82_15085; 3-hydroxyacyl-[acyl-carrier-protein] dehydratase: fabZ.
(12) trans-Oct-2-enoyl-[acp] <=> Octanoyl-[acp]. Octanoyl-[acp] + NAD+ <=> trans-Oct-2-enoyl-[acp] + NADH + H+ (R04958, EC 1.3.1.9). Catalysed by enoyl-[acyl-carrier protein] reductase / trans-2-enoyl-CoA reductase (NAD+): EGC82_08205.
(13) Octanoyl-[acp] + Malonyl-[acyl-carrier protein] <=> 3-Oxodecanoyl-[acp]. Octanoyl-[acp] + Malonyl-[acyl-carrier protein] <=> 3-Oxodecanoyl-[acp] + CO2 + Acyl-carrier protein (R04960, EC 2.3.1.179, 2.3.1.41). Catalysed by 3-oxoacyl-[acyl-carrier-protein] synthase I: EGC82_14355, EGC82_20775; 3-oxoacyl-[acyl-carrier-protein] synthase II: fabF, EGC82_20790.
(14) 3-Oxodecanoyl-[acp] <=> (3R)-3-Hydroxydecanoyl-[acyl-carrier protein]. (3R)-3-Hydroxydecanoyl-[acyl-carrier protein] + NADP+ <=> 3-Oxodecanoyl-[acp] + NADPH (R04534, EC 1.1.1.100). Catalysed by 3-oxoacyl-[acyl-carrier protein] reductase: fabG, EGC82_14610.
(15) (3R)-3-Hydroxydecanoyl-[acyl-carrier protein] <=> trans-Dec-2-enoyl-[acp]. (3R)-3-Hydroxydecanoyl-[acyl-carrier protein] <=> trans-Dec-2-enoyl-[acp] + H2O (R04535, EC 4.2.1.59). Catalysed by 3-hydroxyacyl-[acyl-carrier protein] dehydratase / trans-2-decenoyl-[acyl-carrier protein] isomerase: EGC82_15085; 3-hydroxyacyl-[acyl-carrier-protein] dehydratase: fabZ.
(16) trans-Dec-2-enoyl-[acp] <=> Decanoyl-[acp]. Decanoyl-[acp] + NAD+ <=> trans-Dec-2-enoyl-[acp] + NADH + H+ (R04961, EC 1.3.1.9). Catalysed by enoyl-[acyl-carrier protein] reductase / trans-2-enoyl-CoA reductase (NAD+): EGC82_08205.
(17) Decanoyl-[acp] + Malonyl-[acyl-carrier protein] <=> 3-Oxododecanoyl-[acp]. Decanoyl-[acp] + Malonyl-[acyl-carrier protein] <=> 3-Oxododecanoyl-[acp] + CO2 + Acyl-carrier protein (R04963, EC 2.3.1.179, 2.3.1.41). Catalysed by 3-oxoacyl-[acyl-carrier-protein] synthase I: EGC82_14355, EGC82_20775; 3-oxoacyl-[acyl-carrier-protein] synthase II: fabF, EGC82_20790.
(18) 3-Oxododecanoyl-[acp] <=> (3R)-3-Hydroxydodecanoyl-[acyl-carrier protein]. (3R)-3-Hydroxydodecanoyl-[acyl-carrier protein] + NADP+ <=> 3-Oxododecanoyl-[acp] + NADPH + H+ (R04964, EC 1.1.1.100). Catalysed by 3-oxoacyl-[acyl-carrier protein] reductase: fabG, EGC82_14610.
(19) (3R)-3-Hydroxydodecanoyl-[acyl-carrier protein] <=> trans-Dodec-2-enoyl-[acp]. (3R)-3-Hydroxydodecanoyl-[acyl-carrier protein] <=> trans-Dodec-2-enoyl-[acp] + H2O (R04965, EC 4.2.1.59). Catalysed by 3-hydroxyacyl-[acyl-carrier protein] dehydratase / trans-2-decenoyl-[acyl-carrier protein] isomerase: EGC82_15085; 3-hydroxyacyl-[acyl-carrier-protein] dehydratase: fabZ.
(20) trans-Dodec-2-enoyl-[acp] <=> Dodecanoyl-[acyl-carrier protein]. Dodecanoyl-[acyl-carrier protein] + NAD+ <=> trans-Dodec-2-enoyl-[acp] + NADH + H+ (R04724, EC 1.3.1.9). Catalysed by enoyl-[acyl-carrier protein] reductase / trans-2-enoyl-CoA reductase (NAD+): EGC82_08205.
(21) Dodecanoyl-[acyl-carrier protein] + Malonyl-[acyl-carrier protein] <=> 3-Oxotetradecanoyl-[acp]. Dodecanoyl-[acyl-carrier protein] + Malonyl-[acyl-carrier protein] <=> 3-Oxotetradecanoyl-[acp] + CO2 + Acyl-carrier protein (R04726, EC 2.3.1.179, 2.3.1.41). Catalysed by 3-oxoacyl-[acyl-carrier-protein] synthase I: EGC82_14355, EGC82_20775; 3-oxoacyl-[acyl-carrier-protein] synthase II: fabF, EGC82_20790.
(22) 3-Oxotetradecanoyl-[acp] <=> (3R)-3-Hydroxytetradecanoyl-[acyl-carrier protein]. (3R)-3-Hydroxytetradecanoyl-[acyl-carrier protein] + NADP+ <=> 3-Oxotetradecanoyl-[acp] + NADPH + H+ (R04566, EC 1.1.1.100). Catalysed by 3-oxoacyl-[acyl-carrier protein] reductase: fabG, EGC82_14610.
(23) (3R)-3-Hydroxytetradecanoyl-[acyl-carrier protein] <=> trans-Tetradec-2-enoyl-[acp]. (3R)-3-Hydroxytetradecanoyl-[acyl-carrier protein] <=> trans-Tetradec-2-enoyl-[acp] + H2O (R04568, EC 4.2.1.59). Catalysed by 3-hydroxyacyl-[acyl-carrier protein] dehydratase / trans-2-decenoyl-[acyl-carrier protein] isomerase: EGC82_15085; 3-hydroxyacyl-[acyl-carrier-protein] dehydratase: fabZ.
(24) trans-Tetradec-2-enoyl-[acp] <=> Tetradecanoyl-[acp]. Tetradecanoyl-[acp] + NAD+ <=> trans-Tetradec-2-enoyl-[acp] + NADH + H+ (R04966, EC 1.3.1.9). Catalysed by enoyl-[acyl-carrier protein] reductase / trans-2-enoyl-CoA reductase (NAD+): EGC82_08205.
(25) Tetradecanoyl-[acp] + Malonyl-[acyl-carrier protein] <=> 3-Oxohexadecanoyl-[acp]. Tetradecanoyl-[acp] + Malonyl-[acyl-carrier protein] <=> 3-Oxohexadecanoyl-[acp] + CO2 + Acyl-carrier protein (R04968, EC 2.3.1.179, 2.3.1.41). Catalysed by 3-oxoacyl-[acyl-carrier-protein] synthase I: EGC82_14355, EGC82_20775; 3-oxoacyl-[acyl-carrier-protein] synthase II: fabF, EGC82_20790.
(26) 3-Oxohexadecanoyl-[acp] <=> (3R)-3-Hydroxypalmitoyl-[acyl-carrier protein]. (3R)-3-Hydroxypalmitoyl-[acyl-carrier protein] + NADP+ <=> 3-Oxohexadecanoyl-[acp] + NADPH + H+ (R04543, EC 1.1.1.100). Catalysed by 3-oxoacyl-[acyl-carrier protein] reductase: fabG, EGC82_14610.
(27) (3R)-3-Hydroxypalmitoyl-[acyl-carrier protein] <=> trans-Hexadec-2-enoyl-[acp]. (3R)-3-Hydroxypalmitoyl-[acyl-carrier protein] <=> trans-Hexadec-2-enoyl-[acp] + H2O (R04544, EC 4.2.1.59). Catalysed by 3-hydroxyacyl-[acyl-carrier protein] dehydratase / trans-2-decenoyl-[acyl-carrier protein] isomerase: EGC82_15085; 3-hydroxyacyl-[acyl-carrier-protein] dehydratase: fabZ.
(28) trans-Hexadec-2-enoyl-[acp] <=> Hexadecanoyl-[acp]. Hexadecanoyl-[acp] + NAD+ <=> trans-Hexadec-2-enoyl-[acp] + NADH + H+ (R04969, EC 1.3.1.9). Catalysed by enoyl-[acyl-carrier protein] reductase / trans-2-enoyl-CoA reductase (NAD+): EGC82_08205.

## beta-Oxidation (module M00087, complete in this genome)
(1) Palmitoyl-CoA <=> trans-Hexadec-2-enoyl-CoA. Palmitoyl-CoA + FAD <=> trans-Hexadec-2-enoyl-CoA + FADH2 (R01279, EC 1.3.8.7, 1.3.99.-). Catalysed by acyl-CoA dehydrogenase: EGC82_10065, EGC82_10850; acyl-CoA dehydrogenase: EGC82_12115, EGC82_12220.
(2) trans-Hexadec-2-enoyl-CoA <=> (S)-3-Hydroxyhexadecanoyl-CoA. (S)-3-Hydroxyhexadecanoyl-CoA <=> trans-Hexadec-2-enoyl-CoA + H2O (R04738, EC 4.2.1.17). Catalysed by 3-hydroxyacyl-CoA dehydrogenase / enoyl-CoA hydratase / 3-hydroxybutyryl-CoA epimerase: fadJ (EGC82_15205); 3-hydroxyacyl-CoA dehydrogenase / enoyl-CoA hydratase / 3-hydroxybutyryl-CoA epimerase / enoyl-CoA isomerase: fadB (EGC82_01180).
(3) (S)-3-Hydroxyhexadecanoyl-CoA <=> 3-Oxopalmitoyl-CoA. (S)-3-Hydroxyhexadecanoyl-CoA + NAD+ <=> 3-Oxopalmitoyl-CoA + NADH + H+ (R04737, EC 1.1.1.35). Catalysed by 3-hydroxyacyl-CoA dehydrogenase / enoyl-CoA hydratase / 3-hydroxybutyryl-CoA epimerase: fadJ; 3-hydroxyacyl-CoA dehydrogenase / enoyl-CoA hydratase / 3-hydroxybutyryl-CoA epimerase / enoyl-CoA isomerase: fadB.
(4) 3-Oxopalmitoyl-CoA <=> Tetradecanoyl-CoA + Acetyl-CoA. Tetradecanoyl-CoA + Acetyl-CoA <=> CoA + 3-Oxopalmitoyl-CoA (R03991, EC 2.3.1.16). Catalysed by acetyl-CoA acyltransferase: EGC82_10885, fadA (EGC82_01175), fadI (EGC82_15210).
(5) Tetradecanoyl-CoA <=> trans-Tetradec-2-enoyl-CoA. Tetradecanoyl-CoA + FAD <=> trans-Tetradec-2-enoyl-CoA + FADH2 (R03990, EC 1.3.8.7, 1.3.99.-). Catalysed by acyl-CoA dehydrogenase: EGC82_10065, EGC82_10850; acyl-CoA dehydrogenase: EGC82_12115, EGC82_12220.
(6) trans-Tetradec-2-enoyl-CoA <=> (S)-3-Hydroxytetradecanoyl-CoA. (S)-3-Hydroxytetradecanoyl-CoA <=> trans-Tetradec-2-enoyl-CoA + H2O (R04740, EC 4.2.1.17). Catalysed by 3-hydroxyacyl-CoA dehydrogenase / enoyl-CoA hydratase / 3-hydroxybutyryl-CoA epimerase: fadJ; 3-hydroxyacyl-CoA dehydrogenase / enoyl-CoA hydratase / 3-hydroxybutyryl-CoA epimerase / enoyl-CoA isomerase: fadB.
(7) (S)-3-Hydroxytetradecanoyl-CoA <=> 3-Oxotetradecanoyl-CoA. (S)-3-Hydroxytetradecanoyl-CoA + NAD+ <=> 3-Oxotetradecanoyl-CoA + NADH (R04739, EC 1.1.1.35). Catalysed by 3-hydroxyacyl-CoA dehydrogenase / enoyl-CoA hydratase / 3-hydroxybutyryl-CoA epimerase: fadJ; 3-hydroxyacyl-CoA dehydrogenase / enoyl-CoA hydratase / 3-hydroxybutyryl-CoA epimerase / enoyl-CoA isomerase: fadB.
(8) 3-Oxotetradecanoyl-CoA <=> Lauroyl-CoA + Acetyl-CoA. Lauroyl-CoA + Acetyl-CoA <=> CoA + 3-Oxotetradecanoyl-CoA (R03858, EC 2.3.1.16). Catalysed by acetyl-CoA acyltransferase: EGC82_10885, fadA, fadI.
(9) Lauroyl-CoA <=> 2-trans-Dodecenoyl-CoA. Lauroyl-CoA + FAD <=> 2-trans-Dodecenoyl-CoA + FADH2 (R03857, EC 1.3.8.7, 1.3.99.-). Catalysed by acyl-CoA dehydrogenase: EGC82_10065, EGC82_10850; acyl-CoA dehydrogenase: EGC82_12115, EGC82_12220.
(10) 2-trans-Dodecenoyl-CoA <=> (S)-3-Hydroxydodecanoyl-CoA. (S)-3-Hydroxydodecanoyl-CoA <=> 2-trans-Dodecenoyl-CoA + H2O (R04170, EC 4.2.1.17). Catalysed by 3-hydroxyacyl-CoA dehydrogenase / enoyl-CoA hydratase / 3-hydroxybutyryl-CoA epimerase: fadJ; 3-hydroxyacyl-CoA dehydrogenase / enoyl-CoA hydratase / 3-hydroxybutyryl-CoA epimerase / enoyl-CoA isomerase: fadB.
(11) (S)-3-Hydroxydodecanoyl-CoA <=> 3-Oxododecanoyl-CoA. (S)-3-Hydroxydodecanoyl-CoA + NAD+ <=> 3-Oxododecanoyl-CoA + NADH + H+ (R04741, EC 1.1.1.35). Catalysed by 3-hydroxyacyl-CoA dehydrogenase / enoyl-CoA hydratase / 3-hydroxybutyryl-CoA epimerase: fadJ; 3-hydroxyacyl-CoA dehydrogenase / enoyl-CoA hydratase / 3-hydroxybutyryl-CoA epimerase / enoyl-CoA isomerase: fadB.
(12) 3-Oxododecanoyl-CoA <=> Decanoyl-CoA + Acetyl-CoA. Decanoyl-CoA + Acetyl-CoA <=> CoA + 3-Oxododecanoyl-CoA (R04742, EC 2.3.1.16). Catalysed by acetyl-CoA acyltransferase: EGC82_10885, fadA, fadI.
(13) Decanoyl-CoA <=> trans-Dec-2-enoyl-CoA. Decanoyl-CoA + FAD <=> trans-Dec-2-enoyl-CoA + FADH2 (R04754, EC 1.3.8.7, 1.3.99.-). Catalysed by acyl-CoA dehydrogenase: EGC82_10065, EGC82_10850; acyl-CoA dehydrogenase: EGC82_12115, EGC82_12220.
(14) trans-Dec-2-enoyl-CoA <=> (S)-Hydroxydecanoyl-CoA. (S)-Hydroxydecanoyl-CoA <=> trans-Dec-2-enoyl-CoA + H2O (R04744, EC 4.2.1.17). Catalysed by 3-hydroxyacyl-CoA dehydrogenase / enoyl-CoA hydratase / 3-hydroxybutyryl-CoA epimerase: fadJ; 3-hydroxyacyl-CoA dehydrogenase / enoyl-CoA hydratase / 3-hydroxybutyryl-CoA epimerase / enoyl-CoA isomerase: fadB.
(15) (S)-Hydroxydecanoyl-CoA <=> 3-Oxodecanoyl-CoA. Reaction R04743. No gene is listed for this step.
(16) 3-Oxodecanoyl-CoA <=> Octanoyl-CoA + Acetyl-CoA. Octanoyl-CoA + Acetyl-CoA <=> CoA + 3-Oxodecanoyl-CoA (R03778, EC 2.3.1.16). Catalysed by acetyl-CoA acyltransferase: EGC82_10885, fadA, fadI.
(17) Octanoyl-CoA <=> trans-Oct-2-enoyl-CoA. Octanoyl-CoA + FAD <=> trans-Oct-2-enoyl-CoA + FADH2 (R03777, EC 1.3.8.7, 1.3.99.-). Catalysed by acyl-CoA dehydrogenase: EGC82_10065, EGC82_10850; acyl-CoA dehydrogenase: EGC82_12115, EGC82_12220.
(18) trans-Oct-2-enoyl-CoA <=> (S)-3-Hydroxyoctanoyl-CoA. (S)-3-Hydroxyoctanoyl-CoA <=> trans-Oct-2-enoyl-CoA + H2O (R04746, EC 4.2.1.17). Catalysed by 3-hydroxyacyl-CoA dehydrogenase / enoyl-CoA hydratase / 3-hydroxybutyryl-CoA epimerase: fadJ; 3-hydroxyacyl-CoA dehydrogenase / enoyl-CoA hydratase / 3-hydroxybutyryl-CoA epimerase / enoyl-CoA isomerase: fadB.
(19) (S)-3-Hydroxyoctanoyl-CoA <=> 3-Oxooctanoyl-CoA. (S)-3-Hydroxyoctanoyl-CoA + NAD+ <=> 3-Oxooctanoyl-CoA + NADH + H+ (R04745, EC 1.1.1.35). Catalysed by 3-hydroxyacyl-CoA dehydrogenase / enoyl-CoA hydratase / 3-hydroxybutyryl-CoA epimerase: fadJ; 3-hydroxyacyl-CoA dehydrogenase / enoyl-CoA hydratase / 3-hydroxybutyryl-CoA epimerase / enoyl-CoA isomerase: fadB.
(20) 3-Oxooctanoyl-CoA <=> Hexanoyl-CoA + Acetyl-CoA. Hexanoyl-CoA + Acetyl-CoA <=> CoA + 3-Oxooctanoyl-CoA (R04747, EC 2.3.1.16). Catalysed by acetyl-CoA acyltransferase: EGC82_10885, fadA, fadI.
(21) Hexanoyl-CoA <=> trans-Hex-2-enoyl-CoA. Hexanoyl-CoA + FAD <=> trans-Hex-2-enoyl-CoA + FADH2 (R04751, EC 1.3.8.7, 1.3.99.-). Catalysed by acyl-CoA dehydrogenase: EGC82_10065, EGC82_10850; acyl-CoA dehydrogenase: EGC82_12115, EGC82_12220.
(22) trans-Hex-2-enoyl-CoA <=> (S)-Hydroxyhexanoyl-CoA. (S)-Hydroxyhexanoyl-CoA <=> trans-Hex-2-enoyl-CoA + H2O (R04749, EC 4.2.1.17). Catalysed by 3-hydroxyacyl-CoA dehydrogenase / enoyl-CoA hydratase / 3-hydroxybutyryl-CoA epimerase: fadJ; 3-hydroxyacyl-CoA dehydrogenase / enoyl-CoA hydratase / 3-hydroxybutyryl-CoA epimerase / enoyl-CoA isomerase: fadB.
(23) (S)-Hydroxyhexanoyl-CoA <=> 3-Oxohexanoyl-CoA. (S)-Hydroxyhexanoyl-CoA + NAD+ <=> 3-Oxohexanoyl-CoA + NADH + H+ (R04748, EC 1.1.1.35). Catalysed by 3-hydroxyacyl-CoA dehydrogenase / enoyl-CoA hydratase / 3-hydroxybutyryl-CoA epimerase: fadJ; 3-hydroxyacyl-CoA dehydrogenase / enoyl-CoA hydratase / 3-hydroxybutyryl-CoA epimerase / enoyl-CoA isomerase: fadB.
(24) 3-Oxohexanoyl-CoA <=> Butanoyl-CoA + Acetyl-CoA. Acetyl-CoA + Butanoyl-CoA <=> CoA + 3-Oxohexanoyl-CoA (R01177, EC 2.3.1.16, 2.3.1.9). Catalysed by acetyl-CoA C-acetyltransferase: EGC82_10885, EGC82_14640; acetyl-CoA acyltransferase: EGC82_10885, fadA, fadI.
(25) Butanoyl-CoA <=> Crotonoyl-CoA. Butanoyl-CoA + FAD <=> FADH2 + Crotonoyl-CoA (R01175, EC 1.3.8.7, 1.3.99.-). Catalysed by acyl-CoA dehydrogenase: EGC82_10065, EGC82_10850; acyl-CoA dehydrogenase: EGC82_12115, EGC82_12220.
(26) Crotonoyl-CoA <=> (S)-3-Hydroxybutanoyl-CoA. (S)-3-Hydroxybutanoyl-CoA <=> Crotonoyl-CoA + H2O (R03026, EC 4.2.1.17). Catalysed by 3-hydroxyacyl-CoA dehydrogenase / enoyl-CoA hydratase / 3-hydroxybutyryl-CoA epimerase: fadJ; 3-hydroxyacyl-CoA dehydrogenase / enoyl-CoA hydratase / 3-hydroxybutyryl-CoA epimerase / enoyl-CoA isomerase: fadB.
(27) (S)-3-Hydroxybutanoyl-CoA <=> Acetoacetyl-CoA. (S)-3-Hydroxybutanoyl-CoA + NAD+ <=> Acetoacetyl-CoA + NADH + H+ (R01975, EC 1.1.1.35). Catalysed by 3-hydroxyacyl-CoA dehydrogenase / enoyl-CoA hydratase / 3-hydroxybutyryl-CoA epimerase: fadJ; 3-hydroxyacyl-CoA dehydrogenase / enoyl-CoA hydratase / 3-hydroxybutyryl-CoA epimerase / enoyl-CoA isomerase: fadB.
(28) Acetoacetyl-CoA <=> Acetyl-CoA. 2 Acetyl-CoA <=> CoA + Acetoacetyl-CoA (R00238, EC 2.3.1.16, 2.3.1.9). Catalysed by acetyl-CoA C-acetyltransferase: EGC82_10885, EGC82_14640; acetyl-CoA acyltransferase: EGC82_10885, fadA, fadI.

## Citrate cycle (TCA cycle, Krebs cycle) (module M00009, complete in this genome)
(1) Acetyl-CoA + Oxaloacetate <=> Citrate. Citrate + CoA <=> Acetyl-CoA + H2O + Oxaloacetate (R00351, EC 2.3.3.1, 2.3.3.5). Catalysed by citrate synthase: EGC82_09410; 2-methylcitrate synthase: EGC82_12275.
(2) Citrate <=> Isocitrate. Citrate <=> cis-Aconitate + H2O (R01325, EC 4.2.1.3). Catalysed by aconitate hydratase 2 / 2-methylisocitrate dehydratase: acnB (EGC82_02995); aconitate hydratase A / 2-methylisocitrate dehydratase: acnA (EGC82_00125). Then: Isocitrate <=> cis-Aconitate + H2O (R01900, EC 4.2.1.3). Catalysed by aconitate hydratase 2 / 2-methylisocitrate dehydratase: acnB; aconitate hydratase A / 2-methylisocitrate dehydratase: acnA. Alternatively: Citrate <=> Isocitrate (R01324, EC 4.2.1.3). Catalysed by aconitate hydratase 2 / 2-methylisocitrate dehydratase: acnB; aconitate hydratase A / 2-methylisocitrate dehydratase: acnA.
(3) Isocitrate <=> 2-Oxoglutarate. Isocitrate + NADP+ <=> Oxalosuccinate + NADPH + H+ (R01899, EC 1.1.1.42). Catalysed by isocitrate dehydrogenase: EGC82_09850. Then: Oxalosuccinate <=> 2-Oxoglutarate + CO2 (R00268, EC 1.1.1.42). Catalysed by isocitrate dehydrogenase: EGC82_09850. Alternatively: Isocitrate + NADP+ <=> 2-Oxoglutarate + CO2 + NADPH + H+ (R00267, EC 1.1.1.42). Catalysed by isocitrate dehydrogenase: EGC82_09850. Alternatively: Isocitrate + NAD+ <=> 2-Oxoglutarate + CO2 + NADH + H+ (R00709, EC 1.1.1.41). Catalysed by isocitrate dehydrogenase (NAD+): EGC82_15765.
(4) 2-Oxoglutarate + Enzyme N6-(lipoyl)lysine => [Dihydrolipoyllysine-residue succinyltransferase] S-succinyldihydrolipoyllysine. 2-Oxoglutarate + Thiamin diphosphate <=> 3-Carboxy-1-hydroxypropyl-ThPP + CO2 (R00621, EC 1.2.4.2). Catalysed by 2-oxoglutarate dehydrogenase E1 component: sucA (EGC82_09435). Then: 3-Carboxy-1-hydroxypropyl-ThPP + Enzyme N6-(lipoyl)lysine <=> [Dihydrolipoyllysine-residue succinyltransferase] S-succinyldihydrolipoyllysine + Thiamin diphosphate (R03316, EC 1.2.4.2). Catalysed by 2-oxoglutarate dehydrogenase E1 component: sucA. Alternatively: 2-Oxoglutarate + Enzyme N6-(lipoyl)lysine <=> [Dihydrolipoyllysine-residue succinyltransferase] S-succinyldihydrolipoyllysine + CO2 (R01700, EC 1.2.4.2). Catalysed by 2-oxoglutarate dehydrogenase E1 component: sucA.
(5) [Dihydrolipoyllysine-residue succinyltransferase] S-succinyldihydrolipoyllysine => Succinyl-CoA + Enzyme N6-(dihydrolipoyl)lysine. Succinyl-CoA + Enzyme N6-(dihydrolipoyl)lysine <=> CoA + [Dihydrolipoyllysine-residue succinyltransferase] S-succinyldihydrolipoyllysine (R02570, EC 2.3.1.61). Catalysed by 2-oxoglutarate dehydrogenase E2 component (dihydrolipoamide succinyltransferase): odhB (EGC82_09440).
(6) Enzyme N6-(dihydrolipoyl)lysine <=> Enzyme N6-(lipoyl)lysine. Enzyme N6-(dihydrolipoyl)lysine + NAD+ <=> Enzyme N6-(lipoyl)lysine + NADH + H+ (R07618, EC 1.8.1.4). Catalysed by dihydrolipoyl dehydrogenase: lpdA (EGC82_02975).
(7) Succinyl-CoA <=> Succinate. ATP + Succinate + CoA <=> ADP + Orthophosphate + Succinyl-CoA (R00405, EC 6.2.1.5). Catalysed by succinyl-CoA synthetase alpha subunit: sucD (EGC82_09450); succinyl-CoA synthetase beta subunit: EGC82_09445.
(8) Succinate <=> Fumarate. Quinone + Succinate <=> Hydroquinone + Fumarate (R02164, EC 1.3.5.1). Catalysed by succinate dehydrogenase flavoprotein subunit: EGC82_17960; succinate dehydrogenase flavoprotein subunit: EGC82_09425; succinate dehydrogenase iron-sulfur subunit: EGC82_09430; succinate dehydrogenase cytochrome b subunit: EGC82_09415; succinate dehydrogenase membrane anchor subunit: sdhD (EGC82_09420); succinate dehydrogenase iron-sulfur subunit: EGC82_17965; succinate dehydrogenase subunit C: EGC82_17955.
(9) Fumarate <=> (S)-Malate. (S)-Malate <=> Fumarate + H2O (R01082, EC 4.2.1.2). Catalysed by fumarate hydratase, class I: EGC82_10395; fumarate hydratase, class II: aspA (EGC82_00130).
(10) (S)-Malate <=> Oxaloacetate. (S)-Malate + NAD+ <=> Oxaloacetate + NADH + H+ (R00342, EC 1.1.1.37). Catalysed by malate dehydrogenase: EGC82_05100.

## Tetrahydrofolate biosynthesis, GTP => THF (module M00126, complete in this genome)
(1) GTP <=> Formamidopyrimidine nucleoside triphosphate. GTP + H2O <=> Formamidopyrimidine nucleoside triphosphate (R00428, EC 3.5.4.16). Catalysed by GTP cyclohydrolase IA: folE (EGC82_02645), folE (EGC82_05120).
(2) Formamidopyrimidine nucleoside triphosphate <=> 2,5-Diaminopyrimidine nucleoside triphosphate. Formamidopyrimidine nucleoside triphosphate + H2O <=> 2,5-Diaminopyrimidine nucleoside triphosphate + Formate (R05046, EC 3.5.4.16). Catalysed by GTP cyclohydrolase IA: folE.
(3) 2,5-Diaminopyrimidine nucleoside triphosphate <=> 2,5-Diamino-6-(5'-triphosphoryl-3',4'-trihydroxy-2'-oxopentyl)-amino-4-oxopyrimidine (R05048, EC 3.5.4.16). Catalysed by GTP cyclohydrolase IA: folE.
(4) 2,5-Diamino-6-(5'-triphosphoryl-3',4'-trihydroxy-2'-oxopentyl)-amino-4-oxopyrimidine <=> 7,8-Dihydroneopterin 3'-triphosphate. 7,8-Dihydroneopterin 3'-triphosphate + H2O <=> 2,5-Diamino-6-(5'-triphosphoryl-3',4'-trihydroxy-2'-oxopentyl)-amino-4-oxopyrimidine (R04639, EC 3.5.4.16). Catalysed by GTP cyclohydrolase IA: folE.
(5) 7,8-Dihydroneopterin 3'-triphosphate <=> Dihydroneopterin phosphate. Reaction R04638. No gene is listed for this step.
(6) Dihydroneopterin phosphate <=> 7,8-Dihydroneopterin. Reaction R04621. No gene is listed for this step.
  Alternative to steps 5-6: 7,8-Dihydroneopterin 3'-triphosphate <=> 7,8-Dihydroneopterin. 7,8-Dihydroneopterin 3'-triphosphate + 3 H2O <=> 7,8-Dihydroneopterin + 3 Orthophosphate (R04620, EC 3.1.3.1). Catalysed by alkaline phosphatase: EGC82_04215; alkaline phosphatase D: EGC82_19925.
(7) 7,8-Dihydroneopterin <=> 6-(Hydroxymethyl)-7,8-dihydropterin. 7,8-Dihydroneopterin <=> Glycolaldehyde + 6-(Hydroxymethyl)-7,8-dihydropterin (R03504, EC 4.1.2.25). Catalysed by 7,8-dihydroneopterin aldolase/epimerase/oxygenase: folB (EGC82_17130).
(8) 6-(Hydroxymethyl)-7,8-dihydropterin <=> 6-Hydroxymethyl-7,8-dihydropterin diphosphate. ATP + 6-(Hydroxymethyl)-7,8-dihydropterin <=> AMP + 6-Hydroxymethyl-7,8-dihydropterin diphosphate (R03503, EC 2.7.6.3). Catalysed by 2-amino-4-hydroxy-6-hydroxymethyldihydropteridine diphosphokinase: folK (EGC82_17125), folK (EGC82_18710).
(9) From the product of step 7: 6-(Hydroxymethyl)-7,8-dihydropterin <=> Dihydropteroate. 6-(Hydroxymethyl)-7,8-dihydropterin + 4-Aminobenzoate <=> Dihydropteroate + H2O (R03066, EC 2.5.1.15). Catalysed by dihydropteroate synthase: folP (EGC82_06605).
(10) From the product of step 8: 6-Hydroxymethyl-7,8-dihydropterin diphosphate <=> Dihydropteroate. 6-Hydroxymethyl-7,8-dihydropterin diphosphate + 4-Aminobenzoate <=> Diphosphate + Dihydropteroate (R03067, EC 2.5.1.15). Catalysed by dihydropteroate synthase: folP.
(11) Dihydropteroate <=> Dihydrofolate. ATP + Dihydropteroate + L-Glutamate <=> ADP + Orthophosphate + Dihydrofolate (R02237, EC 6.3.2.12, 6.3.2.17). Catalysed by dihydrofolate synthase / folylpolyglutamate synthase: EGC82_14330.
(12) Dihydrofolate <=> Tetrahydrofolate. Tetrahydrofolate + NAD+ <=> Dihydrofolate + NADH + H+ (R00936, EC 1.5.1.3). Catalysed by dihydrofolate reductase: EGC82_17515; dihydromonapterin reductase / dihydrofolate reductase: EGC82_05125. Alternatively: Tetrahydrofolate + NADP+ <=> Dihydrofolate + NADPH + H+ (R00939, EC 1.5.1.3). Catalysed by dihydrofolate reductase: EGC82_17515; dihydromonapterin reductase / dihydrofolate reductase: EGC82_05125.

## De novo purine biosynthesis, PRPP + glutamine => IMP (module M00048, complete in this genome)
(1) 5-Phospho-alpha-D-ribose 1-diphosphate + L-Glutamine <=> 5-Phosphoribosylamine. 5-Phosphoribosylamine + Diphosphate + L-Glutamate <=> L-Glutamine + 5-Phospho-alpha-D-ribose 1-diphosphate + H2O (R01072, EC 2.4.2.14). Catalysed by amidophosphoribosyltransferase: EGC82_14315.
(2) 5-Phosphoribosylamine <=> 5'-Phosphoribosylglycinamide. ATP + 5-Phosphoribosylamine + Glycine <=> ADP + Orthophosphate + 5'-Phosphoribosylglycinamide (R04144, EC 6.3.4.13). Catalysed by phosphoribosylamine---glycine ligase: purD (EGC82_03975).
(3) 5'-Phosphoribosylglycinamide <=> 5'-Phosphoribosyl-N-formylglycinamide. 10-Formyltetrahydrofolate + 5'-Phosphoribosylglycinamide <=> Tetrahydrofolate + 5'-Phosphoribosyl-N-formylglycinamide (R04325, EC 2.1.2.2). Catalysed by phosphoribosylglycinamide formyltransferase 1: EGC82_14045. Alternatively: Formate + ATP + 5'-Phosphoribosylglycinamide <=> ADP + Orthophosphate + 5'-Phosphoribosyl-N-formylglycinamide (R06974, EC 6.3.1.21). Catalysed by phosphoribosylglycinamide formyltransferase 2: EGC82_17430.
(4) 5'-Phosphoribosyl-N-formylglycinamide <=> 2-(Formamido)-N1-(5'-phosphoribosyl)acetamidine. ATP + 5'-Phosphoribosyl-N-formylglycinamide + L-Glutamine + H2O <=> ADP + Orthophosphate + 2-(Formamido)-N1-(5'-phosphoribosyl)acetamidine + L-Glutamate (R04463, EC 6.3.5.3). Catalysed by phosphoribosylformylglycinamidine synthase: EGC82_07440.
(5) 2-(Formamido)-N1-(5'-phosphoribosyl)acetamidine <=> Aminoimidazole ribotide. ATP + 2-(Formamido)-N1-(5'-phosphoribosyl)acetamidine <=> ADP + Orthophosphate + Aminoimidazole ribotide (R04208, EC 6.3.3.1). Catalysed by phosphoribosylformylglycinamidine cyclo-ligase: EGC82_14040.
(6) Aminoimidazole ribotide <=> 5-Carboxyamino-1-(5-phospho-D-ribosyl)imidazole. ATP + Aminoimidazole ribotide + HCO3- <=> ADP + Orthophosphate + 5-Carboxyamino-1-(5-phospho-D-ribosyl)imidazole (R07404, EC 6.3.4.18). Catalysed by 5-(carboxyamino)imidazole ribonucleotide synthase: EGC82_07080.
(7) 5-Carboxyamino-1-(5-phospho-D-ribosyl)imidazole <=> 1-(5-Phospho-D-ribosyl)-5-amino-4-imidazolecarboxylate (R07405, EC 5.4.99.18). Catalysed by 5-(carboxyamino)imidazole ribonucleotide mutase: purE (EGC82_07085).
(8) 1-(5-Phospho-D-ribosyl)-5-amino-4-imidazolecarboxylate <=> 1-(5'-Phosphoribosyl)-5-amino-4-(N-succinocarboxamide)-imidazole. ATP + 1-(5-Phospho-D-ribosyl)-5-amino-4-imidazolecarboxylate + L-Aspartate <=> ADP + Orthophosphate + 1-(5'-Phosphoribosyl)-5-amino-4-(N-succinocarboxamide)-imidazole (R04591, EC 6.3.2.6). Catalysed by phosphoribosylaminoimidazole-succinocarboxamide synthase: EGC82_20655.
(9) 1-(5'-Phosphoribosyl)-5-amino-4-(N-succinocarboxamide)-imidazole <=> 1-(5'-Phosphoribosyl)-5-amino-4-imidazolecarboxamide. 1-(5'-Phosphoribosyl)-5-amino-4-(N-succinocarboxamide)-imidazole <=> Fumarate + 1-(5'-Phosphoribosyl)-5-amino-4-imidazolecarboxamide (R04559, EC 4.3.2.2). Catalysed by adenylosuccinate lyase: EGC82_09825.
(10) 1-(5'-Phosphoribosyl)-5-amino-4-imidazolecarboxamide <=> 1-(5'-Phosphoribosyl)-5-formamido-4-imidazolecarboxamide. 10-Formyltetrahydrofolate + 1-(5'-Phosphoribosyl)-5-amino-4-imidazolecarboxamide <=> Tetrahydrofolate + 1-(5'-Phosphoribosyl)-5-formamido-4-imidazolecarboxamide (R04560, EC 2.1.2.3). Catalysed by phosphoribosylaminoimidazolecarboxamide formyltransferase / IMP cyclohydrolase: purH (EGC82_03980).
(11) 1-(5'-Phosphoribosyl)-5-formamido-4-imidazolecarboxamide <=> IMP. IMP + H2O <=> 1-(5'-Phosphoribosyl)-5-formamido-4-imidazolecarboxamide (R01127, EC 3.5.4.10). Catalysed by phosphoribosylaminoimidazolecarboxamide formyltransferase / IMP cyclohydrolase: purH.

## Pentose phosphate pathway (Pentose phosphate cycle) (module M00004, complete in this genome)
(1) beta-D-Glucose 6-phosphate <=> D-Glucono-1,5-lactone 6-phosphate. beta-D-Glucose 6-phosphate + NADP+ <=> D-Glucono-1,5-lactone 6-phosphate + NADPH + H+ (R02736, EC 1.1.1.363, 1.1.1.49). Catalysed by glucose-6-phosphate 1-dehydrogenase: zwf (EGC82_12085). Alternatively: beta-D-Glucose 6-phosphate + NAD+ <=> D-Glucono-1,5-lactone 6-phosphate + NADH + H+ (R10907, EC 1.1.1.363). Catalysed by glucose-6-phosphate 1-dehydrogenase: zwf.
(2) D-Glucono-1,5-lactone 6-phosphate <=> 6-Phospho-D-gluconate. D-Glucono-1,5-lactone 6-phosphate + H2O <=> 6-Phospho-D-gluconate (R02035, EC 3.1.1.31). Catalysed by 6-phosphogluconolactonase: pgl (EGC82_12080).
(3) 6-Phospho-D-gluconate <=> D-Ribulose 5-phosphate. 6-Phospho-D-gluconate + NADP+ <=> D-Ribulose 5-phosphate + CO2 + NADPH + H+ (R01528, EC 1.1.1.44). Catalysed by 6-phosphogluconate dehydrogenase: gndA (EGC82_15525). Alternatively: 6-Phospho-D-gluconate + NAD+ <=> D-Ribulose 5-phosphate + CO2 + NADH + H+ (R10221, EC 1.1.1.343). Catalysed by 6-phosphogluconate dehydrogenase: gndA.
(4) D-Ribulose 5-phosphate <=> D-Xylulose 5-phosphate (R01529, EC 5.1.3.1). Catalysed by ribulose-phosphate 3-epimerase: EGC82_03365.
(5) From the product of step 3: D-Ribulose 5-phosphate <=> D-Ribose 5-phosphate. D-Ribose 5-phosphate <=> D-Ribulose 5-phosphate (R01056, EC 5.3.1.6). Catalysed by ribose 5-phosphate isomerase A: rpiA (EGC82_05895).
(6) D-Ribose 5-phosphate + D-Xylulose 5-phosphate <=> Sedoheptulose 7-phosphate + D-Glyceraldehyde 3-phosphate. Sedoheptulose 7-phosphate + D-Glyceraldehyde 3-phosphate <=> D-Ribose 5-phosphate + D-Xylulose 5-phosphate (R01641, EC 2.2.1.1). Catalysed by transketolase: tkt (EGC82_18360).
(7) Sedoheptulose 7-phosphate + D-Glyceraldehyde 3-phosphate <=> D-Erythrose 4-phosphate + D-Fructose 6-phosphate (R08575, EC 2.2.1.2). Catalysed by transaldolase: tal (EGC82_11050), tal (EGC82_16675).
